One subsystem of iSB1139_COBRA (jccvila/Estrelaetal2021_FunctionalAttractors), a genome-scale metabolic model of an organism or community that the file does not name: 14 reactions and 22 genes.

1. putative acetyl-CoA synthetase__acetyl-CoA synthetase__acetyl-coenzyme A synthetase__acetyl-coenzyme A synthetase, EC 6.2.1.1
   acetate + ATP + CoA => acetyl-CoA + AMP + diphosphate  (cytoplasm)
   Genes: (1_PFLU2290) or (1_PFLU3213) or (1_PFLU5244) or (1_PFLU4766)

2. dihydrolipoyllysine-residue acetyltransferase component of pyruvate dehydrogenase complex, EC 2.3.1.12
   acetyl-CoA + lipoate acetyltransferase N6-(dihydrolipoyl)lysine <=> CoA + lipoate acetyltransferase N6-(S-acetyldihydrolipoyl)lysine  (cytoplasm)
   Genes: 1_PFLU0459 Closed in the default model.

3. putative acetyl-CoA synthetase__acetyl-CoA synthetase, EC 6.2.1.13
   acetate + ATP + CoA => acetyl-CoA + ADP + phosphate  (cytoplasm)
   Genes: (1_PFLU2290) or (1_PFLU3213) Closed in the default model.

4. putative aldehyde dehydrogenase, EC 1.2.1.3
   D-glyceraldehyde-3-phosphate + H2O + NAD+ <=> 3-phosphoglycerate + H+ + NADH  (cytoplasm)
   Genes: 1_PFLU5976 Closed in the default model.

5. phosphoglycerate kinase, EC 2.7.2.3
   3-phosphoglycerate + ATP <=> 1,3-diphosphateglycerate + ADP  (cytoplasm)
   Genes: 1_PFLU5705

6. glyceraldehyde 3-phosphate dehydrogenase 1__glyceraldehyde-3-phosphate dehydrogenase, EC 1.2.1.12
   D-glyceraldehyde-3-phosphate + NAD+ + phosphate <=> 1,3-diphosphateglycerate + H+ + NADH  (cytoplasm)
   Genes: (1_PFLU4965) or (1_PFLU1566)

7. 2,3-bisphosphoglycerate-independent phosphoglycerate mutase, EC 5.4.2.1
   3-phosphoglycerate <=> 2-phosphoglycerate  (cytoplasm)
   Genes: 1_PFLU0337

8. enolase enolase, EC 4.2.1.11
   2-phosphoglycerate <=> H2O + phosphoenolpyruvate  (cytoplasm)
   Genes: (1_PFLU1903) or (1_PFLU1291)

9. pyruvate kinase__pyruvate kinase, EC 2.7.1.40
   ADP + phosphoenolpyruvate => ATP + pyruvate  (cytoplasm)
   Genes: (1_PFLU4949) or (1_PFLU1799)

10. Pyruvate dehydrogenase complex 1__Pyruvate dehydrogenase complex 2
   CoA + NAD+ + pyruvate => acetyl-CoA + CO2 + H+ + NADH  (cytoplasm)
   Genes: (1_PFLU0459 and 1_PFLU0460 and 1_PFLU1822) or (1_PFLU3918 and 1_PFLU3920 and 1_PFLU1822)

11. pyruvate dehydrogenase E1 component__pyruvate dehydrogenase E1 component__pyruvate dehydrogenase E1 component, EC 1.2.4.1
   lipoate acetyltransferase N6-(lipoyl)lysine + pyruvate => CO2 + lipoate acetyltransferase N6-(S-acetyldihydrolipoyl)lysine  (cytoplasm)
   Genes: (1_PFLU3920) or (1_PFLU3193) or (1_PFLU0460)

12. triosephosphate isomerase, EC 5.3.1.1
   D-glyceraldehyde-3-phosphate <=> dihydroxy-acetone-phosphate  (cytoplasm)
   Genes: 1_PFLU5257

13. dihydrolipoamide dehydrogenase__dihydrolipoyl dehydrogenase, EC 1.8.1.4
   lipoate acetyltransferase N6-(dihydrolipoyl)lysine + NAD+ <=> H+ + lipoate acetyltransferase N6-(lipoyl)lysine + NADH  (cytoplasm)
   Genes: (1_PFLU3967) or (1_PFLU1822) Closed in the default model.

14. phosphoenolpyruvate carboxykinase [ATP], EC 4.1.1.49
   ATP + oxaloacetate => ADP + CO2 + phosphoenolpyruvate  (cytoplasm)
   Genes: 1_PFLU0267

Genes: 1_PFLU1903, 1_PFLU1291, 1_PFLU5705, 1_PFLU0337, 1_PFLU2290, 1_PFLU3213, 1_PFLU5244, 1_PFLU4766, 1_PFLU0459, 1_PFLU4949, 1_PFLU1799, 1_PFLU0460, 1_PFLU1822, 1_PFLU3918, 1_PFLU3920, 1_PFLU5976, 1_PFLU4965, 1_PFLU1566, 1_PFLU5257, 1_PFLU3967, 1_PFLU0267, 1_PFLU3193

Subsystem: Gluconeogenesis